# Carbon fixation pathways in prokaryotes - Rhodoferax sp. GW822-FHT02A01
KEGG pathway rhog00720
Organism: Rhodoferax sp. GW822-FHT02A01 (Prokaryotes > Bacteria > Betaproteobacteria > Rhodoferax)
Derived from the reference map by orthology, which does not show that the pathway is active here.
Only part of this genome's gene assignments is listed here.
Class: Metabolism > Energy metabolism

[Reactions]
Acetyl-CoA => Malonyl-CoA. ATP + Acetyl-CoA + HCO3- <=> ADP + Orthophosphate + Malonyl-CoA (R00742, EC 6.4.1.2). Catalysed by acetyl-CoA carboxylase, biotin carboxylase subunit: accC (AAGF34_11450); acetyl-CoA carboxylase carboxyl transferase subunit beta: accD (AAGF34_16960).
(R)-Methylmalonyl-CoA <=> Succinyl-CoA (R00833, EC 5.4.99.2). Catalysed by methylmalonyl-CoA mutase: scpA (AAGF34_19185).
Succinate => Succinyl-CoA. ATP + Succinate + CoA <=> ADP + Orthophosphate + Succinyl-CoA (R00405, EC 6.2.1.5). Catalysed by succinyl-CoA synthetase alpha subunit: sucD (AAGF34_05735), sucD (AAGF34_09105); succinyl-CoA synthetase beta subunit: sucC (AAGF34_05730), sucC (AAGF34_09100).
Isocitrate => cis-Aconitate. Isocitrate <=> cis-Aconitate + H2O (R01900, EC 4.2.1.3). Catalysed by aconitate hydratase 2 / 2-methylisocitrate dehydratase: acnB (AAGF34_17070).
cis-Aconitate => Citrate. Citrate <=> cis-Aconitate + H2O (R01325, EC 4.2.1.3). Catalysed by aconitate hydratase 2 / 2-methylisocitrate dehydratase: acnB.
